# Cardiolipin Biosynthesis CL(i-13:0/i-14:0/a-21:0/18:2(9Z,11Z)) (SMP0057612, PW058537)

Organism: Homo sapiens
Category: Disease

## Description
Cardiolipin (CL) is an important component of the inner mitochondrial membrane where it constitutes about 20% of the total lipid composition. It is essential for the optimal function of numerous enzymes that are involved in mitochondrial energy metabolism. (Wikipedia) Cardiolipin biosynthesis occurs mainly in the mitochondria, but there also exists an alternative synthesis route for CDP-diacylglycerol that takes place in the endoplasmic reticulum. This second route may supplement this pathway. All membrane-localized enzymes are coloured dark green in the image. First, dihydroxyacetone phosphate (or glycerone phosphate) from glycolysis is used by the cytosolic enzyme glycerol-3-phosphate dehydrogenase [NAD(+)] to synthesize sn-glycerol 3-phosphate. Second, the mitochondrial outer membrane enzyme glycerol-3-phosphate acyltransferase esterifies an acyl-group to the sn-1 position of sn-glycerol 3-phosphate to form 1-acyl-sn-glycerol 3-phosphate (lysophosphatidic acid or LPA). Third, the enzyme 1-acyl-sn-glycerol-3-phosphate acyltransferase converts LPA into phosphatidic acid (PA or 1,2-diacyl-sn-glycerol 3-phosphate) by esterifying an acyl-group to the sn-2 position of the glycerol backbone. PA is then transferred to the inner mitochondrial membrane to continue cardiolipin synthesis. Fourth, magnesium-dependent phosphatidate cytidylyltransferase catalyzes the conversion of PA into CDP-diacylglycerol. Fifth, CDP-diacylglycerol--glycerol-3-phosphate 3-phosphatidyltransferase synthesizes phosphatidylglycerophosphate (PGP). Sixth, phosphatidylglycerophosphatase and protein-tyrosine phosphatase dephosphorylates PGP to form phosphatidylglycerol (PG). Last, cardiolipin synthase catalyzes the synthesis of cardiolipin by transferring a phosphatidyl group from a second CDP-diacylglycerol to PG. It requires a divalent metal cation cofactor. Newly synthesized cardiolipins undergo remodeling, a process carried out by the enzyme tafazzin. A mutated tafazzin gene disrupts this post-synthetic remodeling and causes Barth syndrome (BTHS), an X-linked human disease (PMID: 16973164). BTHS patients seem to lack acyl specificity and consequently, many potential cardiolipin species can exist (PMID: 16226238).

## Reactions
1. NADH + Dihydroxyacetone phosphate + Hydrogen Ion => NAD + Glycerol 3-phosphate; enzyme: Glycerol-3-phosphate dehydrogenase [NAD(+)], cytoplasmic (GPD1)
2. Isotridecanoyl-CoA + Glycerol 3-phosphate => Coenzyme A + LPA(i-13:0/0:0); enzyme: Glycerol-3-phosphate acyltransferase 1, mitochondrial (GPAM)
3. LPA(i-13:0/0:0) + Isotetradecanoyl-CoA => Coenzyme A + PA(i-13:0/i-14:0); enzyme: 1-acyl-sn-glycerol-3-phosphate acyltransferase epsilon (AGPAT5)
4. Cytidine triphosphate + PA(i-13:0/i-14:0) => CDP-DG(i-13:0/i-14:0) + Pyrophosphate; enzyme: Phosphatidate cytidylyltransferase 2 (CDS2); EC 2.7.7.41
5. CDP-DG(i-13:0/i-14:0) + Glycerol 3-phosphate => Cytidine monophosphate + PGP(i-13:0/i-14:0); enzyme: CDP-diacylglycerol--glycerol-3-phosphate 3-phosphatidyltransferase, mitochondrial (PGS1); EC 2.7.8.5
6. Water + PGP(i-13:0/i-14:0) => Phosphate + PG(i-13:0/i-14:0); enzyme: Phosphatidylglycerophosphatase and protein-tyrosine phosphatase 1 (PTPMT1)
7. PG(i-13:0/i-14:0) + CDP-DG(a-21:0/18:2(9Z,11Z)) => Cytidine monophosphate + CL(i-13:0/i-14:0/a-21:0/18:2(9Z,11Z)); enzyme: Cardiolipin synthase (CRLS1)

## Linked pathways
Glycolysis via Dihydroxyacetone phosphate

## Proteins
Phosphatidate cytidylyltransferase 2 (CDS2, O95674); Cardiolipin synthase (CRLS1, Q9UJA2); CDP-diacylglycerol--glycerol-3-phosphate 3-phosphatidyltransferase, mitochondrial (PGS1, Q32NB8); Glycerol-3-phosphate acyltransferase 1, mitochondrial (GPAM, Q9HCL2); Glycerol-3-phosphate dehydrogenase [NAD(+)], cytoplasmic (GPD1, P21695); Phosphatidylglycerophosphatase and protein-tyrosine phosphatase 1 (PTPMT1, Q8WUK0); 1-acyl-sn-glycerol-3-phosphate acyltransferase epsilon (AGPAT5, Q9NUQ2)

## Metabolites
CDP-DG(a-21:0/18:2(9Z,11Z)); CDP-DG(i-13:0/i-14:0); CL(i-13:0/i-14:0/a-21:0/18:2(9Z,11Z)); Coenzyme A; Cytidine monophosphate; Cytidine triphosphate; Dihydroxyacetone phosphate; Glycerol 3-phosphate; Hydrogen Ion; Isotetradecanoyl-CoA; Isotridecanoyl-CoA; LPA(i-13:0/0:0); NAD; NADH; PA(i-13:0/i-14:0); PG(i-13:0/i-14:0); PGP(i-13:0/i-14:0); Phosphate; Pyrophosphate; Water

## References
PMID 16678169, PMID 21173190, PMID 22409430, PMID 18238778, PMID 16460752, PMID 24549054, PMID 7772607, PMID 14702039, PMID 17974005